reductive TCA cycle II in an organism or community that the file does not name
Subsystem of C_comes_ATCC27758 (cumbof/muODE), a genome-scale metabolic model of an organism or community that the file does not name. It holds 15 reactions and 2 genes.

- Citrate <-> Isocitrate in the cytosol. citrate hydroxymutase (EC 4.2.1.3), encoded by NZ_DS499516_1_100.
- Isocitrate <-> H2O + cis-Aconitate in the cytosol. isocitrate hydro-lyase (cis-aconitate-forming) (EC 4.2.1.3), encoded by NZ_DS499516_1_100.
- Citrate <-> H2O + cis-Aconitate in the cytosol. citrate hydro-lyase (cis-aconitate-forming) (EC 4.2.1.3), encoded by NZ_DS499516_1_100.
- D-threo-Isocitric acid <-> H2O + cis-Aconitate in the cytosol. isocitrate hydro-lyase (cis-aconitate-forming) (EC 4.2.1.3), encoded by NZ_DS499516_1_100.
- D-erythro-Isocitric acid <-> H2O + cis-Aconitate in the cytosol. isocitrate hydro-lyase (cis-aconitate-forming) (EC 4.2.1.3), encoded by NZ_DS499516_1_100.
- CO2 + H+ + Acetyl-CoA + 2 Reducedferredoxin <-> Pyruvate + CoA + 2 Oxidizedferredoxin in the cytosol. pyruvate ferredoxin oxidoreductase (EC 1.2.7.1), no gene assigned.
- Citrate <-> D-threo-Isocitric acid in the cytosol. citrate hydroxymutase (EC 4.2.1.3), encoded by NZ_DS499516_1_100.
- Citrate <-> D-erythro-Isocitric acid in the cytosol. citrate hydroxymutase (EC 4.2.1.3), encoded by NZ_DS499516_1_100.
- Fumarate + Menaquinol 8 -> Succinate + Menaquinone 8 in the cytosol. fumarate reductase (EC 1.3.5.1), encoded by NZ_DS499514_1_14.
- Succinate + Ubiquinone-8 -> Fumarate + Ubiquinol-8 in the cytosol. fumarate reductase complex (i.e. FRD, involved in anaerobic respiration, repressed in aerobic respiration) (EC 1.3.5.1), encoded by NZ_DS499514_1_14.
- Fumarate + 2-Demethylmenaquinol 8 -> Succinate + 2-Demethylmenaquinone 8 in the cytosol. fumarate reductase (EC 1.3.5.1), encoded by NZ_DS499514_1_14.
- Succinate + Ubiquinone-6 -> Fumarate + Ubiquinol-6 in the cytosol. Succinic dehydrogenase (EC 1.3.5.1), encoded by NZ_DS499514_1_14.
- Fumarate + Menaquinol6 -> Succinate + Menaquinone6 in the cytosol. fumarate reductase (EC 1.3.5.1), encoded by NZ_DS499514_1_14.
- Fumarate [cytosol] + mql7 [extracellular space] <-> Succinate [cytosol] + Menaquinone 7 [extracellular space]. succinate dehydrogenase (menaquinol 7:0 proton) (EC 1.3.5.1), encoded by NZ_DS499514_1_14.
- Fumarate [cytosol] + methymenaquinol 7 [extracellular space] -> Succinate [cytosol] + methylmenaquinone 7 [extracellular space]. succinate dehydrogenase (methylmenaquinol 7: 0proton) (EC 1.3.5.1), encoded by NZ_DS499514_1_14.